One subsystem of R_bromii_L263 (cumbof/muODE), a genome-scale metabolic model of an organism or community that the file does not name: 4 reactions and 3 genes.

1. pyruvate:NAD+ 2-oxidoreductase (CoA-acetylating), EC 1.2.1.104
   Pyruvate + NAD + CoA → CO2 + NADH + Acetyl-CoA  (cytosol)

2. acetyl-CoA:phosphate acetyltransferase, EC 2.3.1.8
   Phosphate + Acetyl-CoA ⇌ CoA + Acetylphosphate  (cytosol)
   Genes: NZ_DS480313_1_23 or NZ_DS480321_1_56

3. ATP:acetate phosphotransferase, EC 2.7.2.1
   ATP + Acetate ⇌ ADP + Acetylphosphate  (cytosol)
   Genes: NZ_DS480316_1_191

4. ATP:propanoate phosphotransferase, EC 2.7.2.15, 2.7.2.1
   ATP + Propionate ⇌ ADP + Propionyl phosphate  (cytosol)
   Genes: NZ_DS480316_1_191

Genes: NZ_DS480313_1_23, NZ_DS480321_1_56, NZ_DS480316_1_191

Subsystem: pyruvate fermentation to acetate II